One subsystem of 2702.516 (emmamglass/bacterialvaginosis_interactions), a genome-scale metabolic model of Gardnerella vaginalis: 4 reactions and 7 genes.
The model file names no subsystems; reactions are grouped by the subsystem or pathway that their identifiers have in BiGG, VMH, KEGG or MetaCyc, so a group may be only a fragment of its pathway.
The model names genes by KEGG entries, such as sgo:SGO_0459. These are probably homologs, not this organism's own genes.

reaction | equation | compartment | EC | gene rule | PMID
N-Succinyl-LL-2,6-diaminoheptanedioate amidohydrolase | N-Succinyl-L-2,6-diaminopimelate + H2O <-> LL-2,6-Diaminopimelate + Succinate | cytosol | 3.5.1.18 | sgo:SGO_0459 | -
Udp-N-Acetylmuramoyl-L-Alanyl-D-Glutamate:(L)-Meso-2,6-Diaminoheptanedioate Gamma-Ligase (Adp-Forming) | meso-2,6-Diaminopimelate + UDP-N-acetylmuramoyl-L-alanyl-D-glutamate + ATP -> UDP-N-acetylmuramoyl-L-alanyl-D-gamma-glutamyl-meso-2-6-diaminopimelate + ADP + Phosphate + H+ | cytosol | 6.3.2.13 | blo:BL1356 or mfi:DSM1535_2423 or pfr:PFREUD_15550 | -
UDP-N-acetylmuramoyl-L-alanyl-D-glutamyl-meso-2,6-diaminopimeloyl-D-alanyl-D-alanine synthetase | Ala-Ala + ATP + UDP-N-acetylmuramoyl-L-alanyl-D-gamma-glutamyl-meso-2-6-diaminopimelate <-> UDP-N-acetylmuramoyl-L-alanyl-D-glutamyl-6-carboxy-L-lysyl-D-alanyl- D-alanine + ADP + Phosphate + H+ | cytosol | 6.3.2.10, 6.3.2.15 | gva:HMPREF0424_1105 or slac:SKTS_14590 | -
Acetyl-L,L-diaminopimelate aminotransferase | N-acetyl-LL-2,6-diaminopimelate + 2-Oxoglutarate <-> L-2-Acetamido-6-oxopimelate + L-Glutamate | cytosol | 2.6.1.- | pta:HPL003_26055 | -

Genes: sgo:SGO_0459, blo:BL1356, mfi:DSM1535_2423, pfr:PFREUD_15550, pta:HPL003_26055, gva:HMPREF0424_1105, slac:SKTS_14590

Subsystem: Lysine biosynthesis